A KEGG organism pathway
Organism: Rhodococcus sp. PD04 (Prokaryotes > Bacteria > Actinomycetota > Rhodococcus)
Genes are placed on KEGG's reference pathway by orthology. The organism may not use every step.
Only part of this genome's gene assignments is listed here.

[Reactions]
1D-myo-Inositol 3-phosphate => myo-Inositol. 1D-myo-Inositol 3-phosphate + H2O <=> myo-Inositol + Orthophosphate (R01187, EC 3.1.3.25). Catalysed by myo-inositol-1(or 4)-monophosphatase: U9J23_10325, U9J23_14050.
Inositol 1-phosphate => myo-Inositol. Inositol 1-phosphate + H2O <=> myo-Inositol + Orthophosphate (R01185, EC 3.1.3.25). Catalysed by myo-inositol-1(or 4)-monophosphatase: U9J23_10325, U9J23_14050.
3-Oxopropanoate => Acetyl-CoA. 3-Oxopropanoate + CoA + NAD+ <=> Acetyl-CoA + CO2 + NADH + H+ (R00705, EC 1.2.1.18, 1.2.1.27). Catalysed by malonate-semialdehyde dehydrogenase (acetylating) / methylmalonate-semialdehyde dehydrogenase: U9J23_08265, U9J23_25860.
3-Oxopropanoate => Acetyl-CoA. 3-Oxopropanoate + CoA + NADP+ <=> Acetyl-CoA + CO2 + NADPH + H+ (R00706, EC 1.2.1.18). Catalysed by malonate-semialdehyde dehydrogenase (acetylating) / methylmalonate-semialdehyde dehydrogenase: U9J23_08265, U9J23_25860.
Glycerone phosphate => D-Glyceraldehyde 3-phosphate. D-Glyceraldehyde 3-phosphate <=> Glycerone phosphate (R01015, EC 5.3.1.1). Catalysed by triosephosphate isomerase (TIM): tpiA (U9J23_11030).
1D-myo-Inositol 3-phosphate => 1-Phosphatidyl-1D-myo-inositol 3-phosphate. 1D-myo-Inositol 3-phosphate + CDP-diacylglycerol <=> 1-Phosphatidyl-1D-myo-inositol 3-phosphate + CMP (R13328, EC 2.7.8.-). Catalysed by phosphatidylinositol phosphate synthase: U9J23_10540.
myo-Inositol 4-phosphate => myo-Inositol. myo-Inositol 4-phosphate + H2O <=> myo-Inositol + Orthophosphate (R01186, EC 3.1.3.25). Catalysed by myo-inositol-1(or 4)-monophosphatase: U9J23_10325, U9J23_14050.
D-Glucose 6-phosphate <=> 1D-myo-Inositol 3-phosphate (R07324, EC 5.5.1.4). Catalysed by myo-inositol-1-phosphate synthase: U9J23_24040.

The pathway described above: Inositol phosphate metabolism - Rhodococcus sp. PD04
KEGG pathway rhpd00562
Class: Metabolism > Carbohydrate metabolism
